Peptidoglycan biosynthesis - Salmonella enterica subsp. enterica serovar Heidelberg SL476
KEGG pathway seh00550
Organism: Salmonella enterica subsp. enterica serovar Heidelberg SL476 (Prokaryotes > Bacteria > Enterobacteria > Salmonella)
Derived from the reference map by orthology, which does not show that the pathway is active here.
Class: Metabolism > Glycan biosynthesis and metabolism

Peptidoglycan is a macromolecule made of long aminosugar strands cross-linked by short peptides. It forms the cell wall in bacteria surrounding the cytoplasmic membrane. The glycan strands are typically comprised of repeating N-acetylglucosamine (GlcNAc) and N-acetylmuramic acid (MurNAc) disaccharides. Each MurNAc is linked to a peptide of three to five amino acid residues. Disaccharide subunits are first assembled on the cytoplasmic side of the bacterial membrane on a polyisoprenoid anchor (lipid I and II). Polymerization of disaccharide subunits by transglycosylases and cross-linking of glycan strands by transpeptidases occur on the other side of the membrane. Bacterial cell wall biosynthesis inhibitors form a major class of antibiotics.

## Reactions
* UDP-N-acetyl-alpha-D-glucosamine => UDP-N-acetyl-3-(1-carboxyvinyl)-D-glucosamine. Phosphoenolpyruvate + UDP-N-acetyl-alpha-D-glucosamine <=> UDP-N-acetyl-3-(1-carboxyvinyl)-D-glucosamine + Orthophosphate (R00660, EC 2.5.1.7). Catalysed by UDP-N-acetylglucosamine 1-carboxyvinyltransferase: murA (SeHA_C3604).
* UDP-N-acetyl-3-(1-carboxyvinyl)-D-glucosamine => UDP-N-acetylmuramate. UDP-N-acetylmuramate + NAD+ <=> UDP-N-acetyl-3-(1-carboxyvinyl)-D-glucosamine + NADH + H+ (R03191, EC 1.3.1.98). Catalysed by UDP-N-acetylmuramate dehydrogenase: murB (SeHA_C4467).
* UDP-N-acetylmuramate => UDP-N-acetylmuramoyl-L-alanine. ATP + UDP-N-acetylmuramate + L-Alanine <=> ADP + Orthophosphate + UDP-N-acetylmuramoyl-L-alanine (R03193, EC 6.3.2.8). Catalysed by UDP-N-acetylmuramate--alanine ligase: murC (SeHA_C0141).
* UDP-N-acetylmuramoyl-L-alanine => UDP-N-acetylmuramoyl-L-alanyl-D-glutamate. ATP + UDP-N-acetylmuramoyl-L-alanine + D-Glutamate <=> ADP + Orthophosphate + UDP-N-acetylmuramoyl-L-alanyl-D-glutamate (R02783, EC 6.3.2.9). Catalysed by UDP-N-acetylmuramoylalanine--D-glutamate ligase: murD (SeHA_C0138).
* UDP-N-acetylmuramoyl-L-alanyl-gamma-D-glutamyl-L-lysine + D-Alanyl-D-alanine => UDPMurNAc(oyl-L-Ala-D-gamma-Glu-L-Lys-D-Ala-D-Ala). ATP + UDP-N-acetylmuramoyl-L-alanyl-gamma-D-glutamyl-L-lysine + D-Alanyl-D-alanine <=> ADP + Orthophosphate + UDPMurNAc(oyl-L-Ala-D-gamma-Glu-L-Lys-D-Ala-D-Ala) (R04573, EC 6.3.2.10). Catalysed by UDP-N-acetylmuramoyl-tripeptide--D-alanyl-D-alanine ligase: murF (SeHA_C0136).
* UDPMurNAc(oyl-L-Ala-D-gamma-Glu-L-Lys-D-Ala-D-Ala) + di-trans,poly-cis-Undecaprenyl phosphate => MurAc(oyl-L-Ala-D-gamma-Glu-L-Lys-D-Ala-D-Ala)-diphospho-undecaprenol. UDPMurNAc(oyl-L-Ala-D-gamma-Glu-L-Lys-D-Ala-D-Ala) + di-trans,poly-cis-Undecaprenyl phosphate <=> UMP + MurAc(oyl-L-Ala-D-gamma-Glu-L-Lys-D-Ala-D-Ala)-diphospho-undecaprenol (R05629, EC 2.7.8.13). Catalysed by phospho-N-acetylmuramoyl-pentapeptide-transferase: mraY (SeHA_C0137).
* MurAc(oyl-L-Ala-D-gamma-Glu-L-Lys-D-Ala-D-Ala)-diphospho-undecaprenol => Undecaprenyl-diphospho-N-acetylmuramoyl-(N-acetylglucosamine)-L-alanyl-gamma-D-glutamyl-L-lysyl-D-alanyl-D-alanine. MurAc(oyl-L-Ala-D-gamma-Glu-L-Lys-D-Ala-D-Ala)-diphospho-undecaprenol + UDP-N-acetyl-alpha-D-glucosamine <=> Undecaprenyl-diphospho-N-acetylmuramoyl-(N-acetylglucosamine)-L-alanyl-gamma-D-glutamyl-L-lysyl-D-alanyl-D-alanine + UDP (R05662, EC 2.4.1.227). Catalysed by UDP-N-acetylglucosamine--N-acetylmuramyl-(pentapeptide) pyrophosphoryl-undecaprenol N-acetylglucosamine transferase: murG (SeHA_C0140).
* UDP-N-acetylmuramoyl-L-alanyl-D-glutamate => UDP-N-acetylmuramoyl-L-alanyl-gamma-D-glutamyl-meso-2,6-diaminopimelate. ATP + UDP-N-acetylmuramoyl-L-alanyl-D-glutamate + meso-2,6-Diaminoheptanedioate <=> ADP + Orthophosphate + UDP-N-acetylmuramoyl-L-alanyl-gamma-D-glutamyl-meso-2,6-diaminopimelate (R02788, EC 6.3.2.13). Catalysed by UDP-N-acetylmuramoyl-L-alanyl-D-glutamate--2,6-diaminopimelate ligase: murE (SeHA_C0135).
* UDP-N-acetylmuramoyl-L-alanyl-gamma-D-glutamyl-meso-2,6-diaminopimelate + D-Alanyl-D-alanine => UDP-N-acetylmuramoyl-L-alanyl-D-glutamyl-6-carboxy-L-lysyl-D-alanyl-D-alanine. ATP + UDP-N-acetylmuramoyl-L-alanyl-gamma-D-glutamyl-meso-2,6-diaminopimelate + D-Alanyl-D-alanine <=> ADP + Orthophosphate + UDP-N-acetylmuramoyl-L-alanyl-D-glutamyl-6-carboxy-L-lysyl-D-alanyl-D-alanine (R04617, EC 6.3.2.10). Catalysed by UDP-N-acetylmuramoyl-tripeptide--D-alanyl-D-alanine ligase: murF.
* UDP-N-acetylmuramoyl-L-alanyl-D-glutamyl-6-carboxy-L-lysyl-D-alanyl-D-alanine + di-trans,poly-cis-Undecaprenyl phosphate => Undecaprenyl-diphospho-N-acetylmuramoyl-L-alanyl-D-glutamyl-meso-2,6-diaminopimeloyl-D-alanyl-D-alanine. UDP-N-acetylmuramoyl-L-alanyl-D-glutamyl-6-carboxy-L-lysyl-D-alanyl-D-alanine + di-trans,poly-cis-Undecaprenyl phosphate <=> UMP + Undecaprenyl-diphospho-N-acetylmuramoyl-L-alanyl-D-glutamyl-meso-2,6-diaminopimeloyl-D-alanyl-D-alanine (R05630, EC 2.7.8.13). Catalysed by phospho-N-acetylmuramoyl-pentapeptide-transferase: mraY.
* Undecaprenyl-diphospho-N-acetylmuramoyl-L-alanyl-D-glutamyl-meso-2,6-diaminopimeloyl-D-alanyl-D-alanine => Undecaprenyl-diphospho-N-acetylmuramoyl-(N-acetylglucosamine)-L-alanyl-D-glutamyl-meso-2,6-diaminopimeloyl-D-alanyl-D-alanine. Undecaprenyl-diphospho-N-acetylmuramoyl-L-alanyl-D-glutamyl-meso-2,6-diaminopimeloyl-D-alanyl-D-alanine + UDP-N-acetyl-alpha-D-glucosamine <=> Undecaprenyl-diphospho-N-acetylmuramoyl-(N-acetylglucosamine)-L-alanyl-D-glutamyl-meso-2,6-diaminopimeloyl-D-alanyl-D-alanine + UDP (R05032, EC 2.4.1.227). Catalysed by UDP-N-acetylglucosamine--N-acetylmuramyl-(pentapeptide) pyrophosphoryl-undecaprenol N-acetylglucosamine transferase: murG.
* UDP-N-acetyl-3-(1-carboxyvinyl)-D-glucosamine => UDP-N-acetylmuramate. UDP-N-acetylmuramate + NADP+ <=> UDP-N-acetyl-3-(1-carboxyvinyl)-D-glucosamine + NADPH + H+ (R03192, EC 1.3.1.98). Catalysed by UDP-N-acetylmuramate dehydrogenase: murB.
* D-Alanine <=> D-Alanyl-D-alanine. ATP + 2 D-Alanine <=> ADP + Orthophosphate + D-Alanyl-D-alanine (R01150, EC 6.3.2.4). Catalysed by D-alanine-D-alanine ligase: SeHA_C0476, ddlB (SeHA_C0142).
* trans,trans-Farnesyl diphosphate => di-trans,poly-cis-Undecaprenyl diphosphate. trans,trans-Farnesyl diphosphate + 8 Isopentenyl diphosphate <=> di-trans,poly-cis-Undecaprenyl diphosphate + 8 Diphosphate (R06447, EC 2.5.1.31). Catalysed by undecaprenyl diphosphate synthase: uppS (SeHA_C0259).
* di-trans,poly-cis-Undecaprenyl diphosphate => di-trans,poly-cis-Undecaprenyl phosphate. di-trans,poly-cis-Undecaprenyl diphosphate + H2O <=> di-trans,poly-cis-Undecaprenyl phosphate + Orthophosphate (R05627, EC 3.6.1.27). Catalysed by undecaprenyl-diphosphatase: bacA (SeHA_C3459); undecaprenyl-diphosphatase: SeHA_C0998.

## Other genes on the map
* mtgA (SeHA_C3623): monofunctional biosynthetic peptidoglycan transglycosylase [K03814; EC 2.4.99.28]
* mrcA (SeHA_C3799): penicillin-binding protein 1A [K05366; EC 2.4.99.28, 3.4.16.4]
* mrcB (SeHA_C0222): penicillin-binding protein 1B [K05365; EC 2.4.99.28, 3.4.16.4]
* pbpC (SeHA_C2789): penicillin-binding protein 1C [K05367; EC 2.4.99.28]
* mrdA (SeHA_C0756): penicillin-binding protein 2 [K05515; EC 3.4.16.4]
* mrdA (SeHA_C2125): penicillin-binding protein 2 [K05515; EC 3.4.16.4]
* SeHA_C2037: peptidoglycan synthetase FtsI [K03587; EC 3.4.16.4]
* ftsI (SeHA_C0134): peptidoglycan synthetase FtsI [K03587; EC 3.4.16.4]
* SeHA_C0996: D-alanyl-D-alanine carboxypeptidase DacC [K07258; EC 3.4.16.4]
* SeHA_C2285: D-alanyl-D-alanine carboxypeptidase DacD [K07258; EC 3.4.16.4]
* dacA (SeHA_C0753): serine-type D-Ala-D-Ala carboxypeptidase [K07258; EC 3.4.16.4]
* dacB (SeHA_C3596): D-alanyl-D-alanine carboxypeptidase/D-alanyl-D-alanine-endopeptidase [K07259; EC 3.4.16.4, 3.4.21.-]
* SeHA_C2737: beta-lactamase [K21469; EC 3.4.16.4]
